Cardiolipin Biosynthesis CL(i-13:0/i-18:0/i-16:0/i-14:0) (SMP0059037, PW059973)

Organism: Homo sapiens
Category: Disease

Summary:
Cardiolipin (CL) is an important component of the inner mitochondrial membrane where it constitutes about 20% of the total lipid composition. It is essential for the optimal function of numerous enzymes that are involved in mitochondrial energy metabolism. (Wikipedia) Cardiolipin biosynthesis occurs mainly in the mitochondria, but there also exists an alternative synthesis route for CDP-diacylglycerol that takes place in the endoplasmic reticulum. This second route may supplement this pathway. All membrane-localized enzymes are coloured dark green in the image. First, dihydroxyacetone phosphate (or glycerone phosphate) from glycolysis is used by the cytosolic enzyme glycerol-3-phosphate dehydrogenase [NAD(+)] to synthesize sn-glycerol 3-phosphate. Second, the mitochondrial outer membrane enzyme glycerol-3-phosphate acyltransferase esterifies an acyl-group to the sn-1 position of sn-glycerol 3-phosphate to form 1-acyl-sn-glycerol 3-phosphate (lysophosphatidic acid or LPA). Third, the enzyme 1-acyl-sn-glycerol-3-phosphate acyltransferase converts LPA into phosphatidic acid (PA or 1,2-diacyl-sn-glycerol 3-phosphate) by esterifying an acyl-group to the sn-2 position of the glycerol backbone. PA is then transferred to the inner mitochondrial membrane to continue cardiolipin synthesis. Fourth, magnesium-dependent phosphatidate cytidylyltransferase catalyzes the conversion of PA into CDP-diacylglycerol. Fifth, CDP-diacylglycerol--glycerol-3-phosphate 3-phosphatidyltransferase synthesizes phosphatidylglycerophosphate (PGP). Sixth, phosphatidylglycerophosphatase and protein-tyrosine phosphatase dephosphorylates PGP to form phosphatidylglycerol (PG). Last, cardiolipin synthase catalyzes the synthesis of cardiolipin by transferring a phosphatidyl group from a second CDP-diacylglycerol to PG. It requires a divalent metal cation cofactor. Newly synthesized cardiolipins undergo remodeling, a process carried out by the enzyme tafazzin. A mutated tafazzin gene disrupts this post-synthetic remodeling and causes Barth syndrome (BTHS), an X-linked human disease (PMID: 16973164). BTHS patients seem to lack acyl specificity and consequently, many potential cardiolipin species can exist (PMID: 16226238).

Reactions:
1. NADH + Dihydroxyacetone phosphate + Hydrogen Ion => NAD + Glycerol 3-phosphate; enzyme: Glycerol-3-phosphate dehydrogenase [NAD(+)], cytoplasmic (GPD1)
2. Isotridecanoyl-CoA + Glycerol 3-phosphate => Coenzyme A + LPA(i-13:0/0:0); enzyme: Glycerol-3-phosphate acyltransferase 1, mitochondrial (GPAM)
3. LPA(i-13:0/0:0) + Isooctadecanoyl-CoA => Coenzyme A + PA(i-13:0/i-18:0); enzyme: 1-acyl-sn-glycerol-3-phosphate acyltransferase epsilon (AGPAT5)
4. Cytidine triphosphate + PA(i-13:0/i-18:0) => CDP-DG(i-13:0/i-18:0) + Pyrophosphate; enzyme: Phosphatidate cytidylyltransferase 2 (CDS2); EC 2.7.7.41
5. CDP-DG(i-13:0/i-18:0) + Glycerol 3-phosphate => Cytidine monophosphate + PGP(i-13:0/i-18:0); enzyme: CDP-diacylglycerol--glycerol-3-phosphate 3-phosphatidyltransferase, mitochondrial (PGS1); EC 2.7.8.5
6. PGP(i-13:0/i-18:0) + Water => PG(i-13:0/i-18:0) + Phosphate; enzyme: Phosphatidylglycerophosphatase and protein-tyrosine phosphatase 1 (PTPMT1)
7. PG(i-13:0/i-18:0) + CDP-DG(i-16:0/i-14:0) => Cytidine monophosphate + CL(i-13:0/i-18:0/i-16:0/i-14:0); enzyme: Cardiolipin synthase (CRLS1)

Linked pathways:
Glycolysis via Dihydroxyacetone phosphate

Proteins:
Phosphatidate cytidylyltransferase 2 (CDS2, O95674); Cardiolipin synthase (CRLS1, Q9UJA2); CDP-diacylglycerol--glycerol-3-phosphate 3-phosphatidyltransferase, mitochondrial (PGS1, Q32NB8); Glycerol-3-phosphate acyltransferase 1, mitochondrial (GPAM, Q9HCL2); Glycerol-3-phosphate dehydrogenase [NAD(+)], cytoplasmic (GPD1, P21695); Phosphatidylglycerophosphatase and protein-tyrosine phosphatase 1 (PTPMT1, Q8WUK0); 1-acyl-sn-glycerol-3-phosphate acyltransferase epsilon (AGPAT5, Q9NUQ2)

Metabolites:
CDP-DG(i-13:0/i-18:0); CDP-DG(i-16:0/i-14:0); CL(i-13:0/i-18:0/i-16:0/i-14:0); Coenzyme A; Cytidine monophosphate; Cytidine triphosphate; Dihydroxyacetone phosphate; Glycerol 3-phosphate; Hydrogen Ion; Isooctadecanoyl-CoA; Isotridecanoyl-CoA; LPA(i-13:0/0:0); NAD; NADH; PA(i-13:0/i-18:0); PG(i-13:0/i-18:0); PGP(i-13:0/i-18:0); Phosphate; Pyrophosphate; Water

References:
PMID 16678169, PMID 21173190, PMID 22409430, PMID 18238778, PMID 16460752, PMID 24549054, PMID 7772607, PMID 14702039, PMID 17974005